Cardiolipin Biosynthesis CL(8:0/16:0/17:0/i-18:0) (SMP0234408)

Organism: Homo sapiens
Category: Metabolite Pathway / Metabolic

Description
Cardiolipin (CL) is an important component of the inner mitochondrial membrane where it constitutes about 20% of the total lipid composition. It is essential for the optimal function of numerous enzymes that are involved in mitochondrial energy metabolism (Wikipedia). Cardiolipin biosynthesis occurs mainly in the mitochondria, but there also exists an alternative synthesis route for CDP-diacylglycerol that takes place in the endoplasmic reticulum. This second route may supplement this pathway. All membrane-localized enzymes are coloured dark green in the image. First, dihydroxyacetone phosphate (or glycerone phosphate) from glycolysis is used by the cytosolic enzyme glycerol-3-phosphate dehydrogenase [NAD(+)] to synthesize sn-glycerol 3-phosphate. Second, the mitochondrial outer membrane enzyme glycerol-3-phosphate acyltransferase esterifies an acyl-group to the sn-1 position of sn-glycerol 3-phosphate to form 1-acyl-sn-glycerol 3-phosphate (lysophosphatidic acid or LPA). Third, the enzyme 1-acyl-sn-glycerol-3-phosphate acyltransferase converts LPA into phosphatidic acid (PA or 1,2-diacyl-sn-glycerol 3-phosphate) by esterifying an acyl-group to the sn-2 position of the glycerol backbone. PA is then transferred to the inner mitochondrial membrane to continue cardiolipin synthesis. Fourth, magnesium-dependent phosphatidate cytidylyltransferase catalyzes the conversion of PA into CDP-diacylglycerol. Fifth, CDP-diacylglycerol--glycerol-3-phosphate 3-phosphatidyltransferase synthesizes phosphatidylglycerophosphate (PGP). Sixth, phosphatidylglycerophosphatase and protein-tyrosine phosphatase dephosphorylates PGP to form phosphatidylglycerol (PG). Last, cardiolipin synthase catalyzes the synthesis of cardiolipin by transferring a phosphatidyl group from a second CDP-diacylglycerol to PG. It requires a divalent metal cation cofactor.

Reactions among these elements
1. Dihydroxyacetone phosphate + NADH => Glycerol 3-phosphate + NAD; enzyme: Glycerol-3-phosphate dehydrogenase [NAD(+)], cytoplasmic (GPD1)
2. Octanoyl-CoA + Glycerol 3-phosphate => Coenzyme A + LysoPA(8:0/0:0); enzyme: Glycerol-3-phosphate acyltransferase (GPAM)

Proteins
Glycerol-3-phosphate dehydrogenase [NAD(+)], cytoplasmic (GPD1, P21695); 1-Acyl-sn-glycerol-3-phosphate acyltransferase epsilon (AGPAT5, Q9NUQ2); Phosphatidate cytidylyltransferase 2 (CDS2, O95674); CDP-diacylglycerol--glycerol-3-phosphate 3-phosphatidyltransferase, mitochondrial (PGS1, Q32NB8); Phosphatidylglycerophosphatase and protein-tyrosine phosphatase 1 (PTPMT1, Q8WUK0); Cardiolipin synthase (CRLS1, Q9UJA2); Glycerol-3-phosphate acyltransferase

Genes in the diagram
GPAM

Metabolites
Coenzyme A; Cytidine monophosphate; Cytidine triphosphate; Dihydroxyacetone phosphate; Glycerol 3-phosphate; Hydrogen Ion; LysoPA(8:0/0:0); NAD; NADH; Octanoyl-CoA; PA(8:0/16:0); PG(16:0/16:0); Phosphate; Pyrophosphate; Water

References
PMID 16678169, PMID 21173190, PMID 22409430, PMID 18238778, PMID 16460752, PMID 24549054, PMID 7772607, PMID 14702039, PMID 17974005